Pathway: Glutathione metabolism - Bifidobacterium longum DJO10A
KEGG pathway blj00480
Organism: Bifidobacterium longum DJO10A (Prokaryotes > Bacteria > Actinomycetota > Bifidobacterium)
Genes are placed on KEGG's reference pathway by orthology. The organism may not use every step.
Class: Metabolism > Metabolism of other amino acids

## Reactions
- L-Glutamate => gamma-L-Glutamyl-L-cysteine. ATP + L-Glutamate + L-Cysteine <=> ADP + Orthophosphate + gamma-L-Glutamyl-L-cysteine (R00894, EC 6.3.2.2). Catalysed by glutamate---cysteine ligase: gshA (BLD_1932).
- Cys-Gly => Glycine + L-Cysteine. Cys-Gly + H2O <=> L-Cysteine + Glycine (R00899, EC 3.4.11.2). Catalysed by aminopeptidase N: pepN (BLD_0949).
- R-S-Cysteinylglycine => S-Substituted L-cysteine + Glycine. R-S-Cysteinylglycine + H2O <=> S-Substituted L-cysteine + Glycine (R04951, EC 3.4.11.2). Catalysed by aminopeptidase N: pepN.
- NADP+ => NADPH. Isocitrate + NADP+ <=> 2-Oxoglutarate + CO2 + NADPH + H+ (R00267, EC 1.1.1.42). Catalysed by isocitrate dehydrogenase: icd (BLD_0398).
- NADP+ => NADPH. 6-Phospho-D-gluconate + NADP+ <=> D-Ribulose 5-phosphate + CO2 + NADPH + H+ (R01528, EC 1.1.1.44). Catalysed by 6-phosphogluconate dehydrogenase: gnd (BLD_1244).
- NADP+ => NADPH. beta-D-Glucose 6-phosphate + NADP+ <=> D-Glucono-1,5-lactone 6-phosphate + NADPH + H+ (R02736, EC 1.1.1.363, 1.1.1.49). Catalysed by glucose-6-phosphate 1-dehydrogenase: zwf (BLD_1241).
- Putrescine => Spermidine. S-Adenosylmethioninamine + Putrescine <=> 5'-Methylthioadenosine + Spermidine (R01920, EC 2.5.1.16). Catalysed by spermidine synthase: speE (BLD_0231).
- Cadaverine => Aminopropylcadaverine. S-Adenosylmethioninamine + Cadaverine <=> 5'-Methylthioadenosine + Aminopropylcadaverine (R08359, EC 2.5.1.16). Catalysed by spermidine synthase: speE.
